Pathway: Mycolic acid biosynthesis - Streptococcus suis ST3 (serotype 3)
KEGG pathway sst00074
Organism: Streptococcus suis ST3 (serotype 3) (Prokaryotes > Bacteria > Bacilli > Streptococcus)
Derived from the reference map by orthology, which does not show that the pathway is active here.
Class: Metabolism > Lipid metabolism

Reactions
- Malonyl-CoA + Acyl-carrier protein => Malonyl-[acyl-carrier protein]. Malonyl-CoA + Acyl-carrier protein <=> CoA + Malonyl-[acyl-carrier protein] (R01626, EC 2.3.1.39). Catalysed by [acyl-carrier-protein] S-malonyltransferase: fabD (SSUST3_1639).
- Apo-[acyl-carrier protein] => Acyl-carrier protein. CoA + Apo-[acyl-carrier protein] <=> Adenosine 3',5'-bisphosphate + Acyl-carrier protein (R01625, EC 2.7.8.7). Catalysed by holo-[acyl-carrier protein] synthase: acpS (SSUST3_1649).

Other genes on the map
- SSUST3_0028: acyl carrier protein [K02078]
- acpP (SSUST3_1641): acyl carrier protein [K02078]
